One subsystem of P2_D5 (Mvgnu/glyclact), a genome-scale metabolic model of an organism or community that the file does not name: 3 reactions and 5 genes.
The model file names no subsystems; reactions are grouped by the subsystem or pathway that their identifiers have in BiGG, VMH, KEGG or MetaCyc, so a group may be only a fragment of its pathway.

1. Dehydrogluconokinase, EC 2.7.1.13
   2-Dehydro-D-gluconate + ATP + 2 H+ => 6-Phospho-2-dehydro-D-gluconate + ADP  (cytosol)
   Genes: NAIGPMMC_02638

2. Phosphogluconate 2 dehydrogenase, EC 1.1.1.43
   6-Phospho-2-dehydro-D-gluconate + NADPH <=> 6-Phospho-D-gluconate + 2 H+ + NADP+  (cytosol)
   Genes: NAIGPMMC_01895

3. Gluconate 2 dehydrogenase  periplasm
   D-Gluconate [periplasm] + Ubiquinone-8 [cytosol] <=> 2-Dehydro-D-gluconate [periplasm] + Ubiquinol-8 [cytosol]
   Genes: NAIGPMMC_01588 and NAIGPMMC_01589 and NAIGPMMC_01590

Genes: NAIGPMMC_02638, NAIGPMMC_01588, NAIGPMMC_01589, NAIGPMMC_01590, NAIGPMMC_01895

Subsystem: Glycolysis